model_modified (SysBioChalmers/EnzymeConstrained_humanModels): Carnitine shuttle (endoplasmic reticular)
Organism: Homo sapiens
131 reactions and 5 genes.

1. HMR_2780, EC 2.3.1.7
   CoA + O-acetylcarnitine ⇌ acetyl-CoA + L-carnitine  (endoplasmic reticulum)
   Genes: CRAT
   Evidence: PMID 14598172, 2351134, 6361812, 8132483

2. HMR_2778
   L-carnitine [cytosol] + O-acetylcarnitine [endoplasmic reticulum] ⇌ L-carnitine [endoplasmic reticulum] + O-acetylcarnitine [cytosol]
   Genes: SLC22A5
   Evidence: PMID 14598172, 18406340, 6361812, 8132483, 1735445, 1988962, 2351134, 2355017, 7892212

3. HMR_2783
   L-carnitine [cytosol] + malonyl-carnitin [endoplasmic reticulum] ⇌ L-carnitine [endoplasmic reticulum] + malonyl-carnitin [cytosol]
   Genes: SLC25A20
   Evidence: PMID 14598172, 18406340, 6361812, 8132483, 1735445, 1988962, 2351134, 2355017, 7892212

4. HMR_2785, EC 2.3.1.7
   CoA + malonyl-carnitin ⇌ L-carnitine + malonyl-CoA  (endoplasmic reticulum)
   Genes: CRAT
   Evidence: PMID 1735445, 1988962, 2355017, 6361812, 7892212

5. HMR_2787
   dodecanoylcarnitine [endoplasmic reticulum] + L-carnitine [cytosol] ⇌ dodecanoylcarnitine [cytosol] + L-carnitine [endoplasmic reticulum]
   Genes: SLC22A5

6. HMR_2788, EC 2.3.1.7
   CoA + dodecanoylcarnitine ⇌ lauroyl-CoA + L-carnitine  (endoplasmic reticulum)
   Genes: CRAT

7. HMR_2789
   L-carnitine [cytosol] + tridecanoylcarnitine [endoplasmic reticulum] ⇌ L-carnitine [endoplasmic reticulum] + tridecanoylcarnitine [cytosol]
   Genes: SLC22A5

8. HMR_2790, EC 2.3.1.7
   CoA + tridecanoylcarnitine ⇌ L-carnitine + tridecanoyl-CoA  (endoplasmic reticulum)
   Genes: CRAT

9. HMR_2791
   L-carnitine [cytosol] + tetradecanoylcarnitine [endoplasmic reticulum] ⇌ L-carnitine [endoplasmic reticulum] + tetradecanoylcarnitine [cytosol]
   Genes: SLC22A5

10. HMR_2792, EC 2.3.1.7
   CoA + tetradecanoylcarnitine ⇌ L-carnitine + myristoyl-CoA  (endoplasmic reticulum)
   Genes: CRAT

11. HMR_2793
   L-carnitine [cytosol] + tetradecenoylcarnitine(5) [endoplasmic reticulum] ⇌ L-carnitine [endoplasmic reticulum] + tetradecenoylcarnitine(5) [cytosol]
   Genes: SLC22A5

12. HMR_2794, EC 2.3.1.7
   (9E)-tetradecenoyl-CoA + L-carnitine ⇌ CoA + tetradecenoylcarnitine(5)  (endoplasmic reticulum)
   Genes: CRAT

13. HMR_2795
   L-carnitine [cytosol] + tetradecenoylcarnitine(7) [endoplasmic reticulum] ⇌ L-carnitine [endoplasmic reticulum] + tetradecenoylcarnitine(7) [cytosol]
   Genes: SLC22A5

14. HMR_2796, EC 2.3.1.7
   (7Z)-tetradecenoyl-CoA + L-carnitine ⇌ CoA + tetradecenoylcarnitine(7)  (endoplasmic reticulum)
   Genes: CRAT

15. HMR_2797
   L-carnitine [cytosol] + tetradecenoylcarnitine(9) [endoplasmic reticulum] ⇌ L-carnitine [endoplasmic reticulum] + tetradecenoylcarnitine(9) [cytosol]
   Genes: SLC22A5

16. HMR_2798, EC 2.3.1.7
   5-tetradecenoyl-CoA + L-carnitine ⇌ CoA + tetradecenoylcarnitine(9)  (endoplasmic reticulum)
   Genes: CRAT

17. HMR_2799
   L-carnitine [cytosol] + pentadecanoylcarnitine [endoplasmic reticulum] ⇌ L-carnitine [endoplasmic reticulum] + pentadecanoylcarnitine [cytosol]
   Genes: SLC22A5

18. HMR_2800, EC 2.3.1.7
   CoA + pentadecanoylcarnitine ⇌ L-carnitine + pentadecanoyl-CoA  (endoplasmic reticulum)
   Genes: CRAT

19. HMR_2801
   L-carnitine [cytosol] + L-palmitoylcarnitine [endoplasmic reticulum] ⇌ L-carnitine [endoplasmic reticulum] + L-palmitoylcarnitine [cytosol]
   Genes: SLC22A5
   Evidence: PMID 14598172, 18406340, 6361812, 8132483, 1735445, 1988962, 2351134, 2355017, 7892212, 9399886

20. HMR_2803, EC 2.3.1.7
   CoA + L-palmitoylcarnitine ⇌ L-carnitine + palmitoyl-CoA  (endoplasmic reticulum)
   Genes: CRAT
   Evidence: PMID 1735445, 1988962, 2355017, 6361812, 7892212, 7711730

21. HMR_2805
   hexadecenoylcarnitine(9) [endoplasmic reticulum] + L-carnitine [cytosol] ⇌ hexadecenoylcarnitine(9) [cytosol] + L-carnitine [endoplasmic reticulum]
   Genes: SLC22A5

22. HMR_2806, EC 2.3.1.7
   7-hexadecenoyl-CoA + L-carnitine ⇌ CoA + hexadecenoylcarnitine(9)  (endoplasmic reticulum)
   Genes: CRAT

23. HMR_2807
   L-carnitine [cytosol] + palmitoleoyl-carnitine [endoplasmic reticulum] ⇌ L-carnitine [endoplasmic reticulum] + palmitoleoyl-carnitine [cytosol]
   Genes: SLC22A5
   Evidence: PMID 14598172, 18406340, 6361812, 8132483, 1735445, 1988962, 2351134, 2355017, 7892212

24. HMR_2809, EC 2.3.1.7
   CoA + palmitoleoyl-carnitine ⇌ L-carnitine + palmitoleoyl-CoA  (endoplasmic reticulum)
   Genes: CRAT
   Evidence: PMID 1735445, 1988962, 2355017, 6361812, 7892212

25. HMR_2811
   heptadecanoylcarnitine [endoplasmic reticulum] + L-carnitine [cytosol] ⇌ heptadecanoylcarnitine [cytosol] + L-carnitine [endoplasmic reticulum]
   Genes: SLC22A5

26. HMR_2812, EC 2.3.1.7
   CoA + heptadecanoylcarnitine ⇌ heptadecanoyl-CoA + L-carnitine  (endoplasmic reticulum)
   Genes: CRAT

27. HMR_2813
   heptadecenoylcarnitine(7) [endoplasmic reticulum] + L-carnitine [cytosol] ⇌ heptadecenoylcarnitine(7) [cytosol] + L-carnitine [endoplasmic reticulum]
   Genes: SLC22A5

28. HMR_2814, EC 2.3.1.7
   (10Z)-heptadecenoyl-CoA + L-carnitine ⇌ CoA + heptadecenoylcarnitine(7)  (endoplasmic reticulum)
   Genes: CRAT

29. HMR_2815
   heptadecenoylcarnitine(8) [endoplasmic reticulum] + L-carnitine [cytosol] ⇌ heptadecenoylcarnitine(8) [cytosol] + L-carnitine [endoplasmic reticulum]
   Genes: SLC22A5

30. HMR_2816, EC 2.3.1.7
   9-heptadecenoyl-CoA + L-carnitine ⇌ CoA + heptadecenoylcarnitine(8)  (endoplasmic reticulum)
   Genes: CRAT

31. HMR 2817 (HMR_2817)
   L-carnitine [cytosol] + stearoylcarnitine [endoplasmic reticulum] ⇌ L-carnitine [endoplasmic reticulum] + stearoylcarnitine [cytosol]
   Genes: SLC22A5

32. Carnitine O-Acetyltransferase (HMR_2819), EC 2.3.1.7
   CoA + stearoylcarnitine ⇌ L-carnitine + stearoyl-CoA  (endoplasmic reticulum)
   Genes: CRAT

33. HMR 2821 (HMR_2821)
   L-carnitine [cytosol] + octadecenoylcarnitine(5) [endoplasmic reticulum] ⇌ L-carnitine [endoplasmic reticulum] + octadecenoylcarnitine(5) [cytosol]
   Genes: SLC22A5

34. HMR_2822, EC 2.3.1.7
   (13Z)-octadecenoyl-CoA + L-carnitine ⇌ CoA + octadecenoylcarnitine(5)  (endoplasmic reticulum)
   Genes: CRAT

35. HMR_2823
   L-carnitine [cytosol] + octadecenoylcarnitine(7) [endoplasmic reticulum] ⇌ L-carnitine [endoplasmic reticulum] + octadecenoylcarnitine(7) [cytosol]
   Genes: SLC22A5

36. HMR_2824, EC 2.3.1.7
   CoA + octadecenoylcarnitine(7) ⇌ cis-vaccenoyl-CoA + L-carnitine  (endoplasmic reticulum)
   Genes: CRAT

37. HMR_2825
   L-carnitine [endoplasmic reticulum] + L-oleoylcarnitine [cytosol] → L-carnitine [cytosol] + L-oleoylcarnitine [endoplasmic reticulum]
   Genes: SLC22A5
   Evidence: PMID 14598172, 18406340, 6361812, 8132483, 1735445, 1988962, 2351134, 2355017, 7892212

38. HMR_2831
   L-carnitine [cytosol] + octadecenoylcarnitine(11) [endoplasmic reticulum] ⇌ L-carnitine [endoplasmic reticulum] + octadecenoylcarnitine(11) [cytosol]
   Genes: SLC22A5

39. Carnitine O-Acetyltransferase (HMR_2827), EC 2.3.1.7
   CoA + L-oleoylcarnitine ⇌ L-carnitine + oleoyl-CoA  (endoplasmic reticulum)
   Genes: CRAT
   Evidence: PMID 1735445, 1988962, 2355017, 6361812, 7892212

40. HMR_2829
   (9E)-octadecenoylcarnitine [cytosol] + L-carnitine [endoplasmic reticulum] → (9E)-octadecenoylcarnitine [endoplasmic reticulum] + L-carnitine [cytosol]
   Genes: SLC22A5

41. HMR_2830, EC 2.3.1.7
   (9E)-octadecenoylcarnitine + CoA → (9E)-octadecenoyl-CoA + L-carnitine  (endoplasmic reticulum)
   Genes: CRAT

42. HMR_2832, EC 2.3.1.7
   (7Z)-octadecenoyl-CoA + L-carnitine ⇌ CoA + octadecenoylcarnitine(11)  (endoplasmic reticulum)
   Genes: CRAT

43. HMR_2833
   (6Z,9Z)-octadecadienoylcarnitine [cytosol] + L-carnitine [endoplasmic reticulum] → (6Z,9Z)-octadecadienoylcarnitine [endoplasmic reticulum] + L-carnitine [cytosol]
   Genes: SLC22A5

44. HMR_2834, EC 2.3.1.7
   (6Z,9Z)-octadecadienoylcarnitine + CoA → (6Z,9Z)-octadecadienoyl-CoA + L-carnitine  (endoplasmic reticulum)
   Genes: CRAT

45. HMR_2835
   L-carnitine [cytosol] + nonadecanoylcarnitine [endoplasmic reticulum] ⇌ L-carnitine [endoplasmic reticulum] + nonadecanoylcarnitine [cytosol]
   Genes: SLC22A5

46. HMR_2836, EC 2.3.1.7
   CoA + nonadecanoylcarnitine ⇌ L-carnitine + nonadecanoyl-CoA  (endoplasmic reticulum)
   Genes: CRAT

47. HMR_2837
   eicosanoylcarnitine [endoplasmic reticulum] + L-carnitine [cytosol] ⇌ eicosanoylcarnitine [cytosol] + L-carnitine [endoplasmic reticulum]
   Genes: SLC22A5

48. HMR_2838, EC 2.3.1.7
   CoA + eicosanoylcarnitine ⇌ eicosanoyl-CoA + L-carnitine  (endoplasmic reticulum)
   Genes: CRAT

49. HMR_2839
   eicosenoylcarnitine(9) [endoplasmic reticulum] + L-carnitine [cytosol] ⇌ eicosenoylcarnitine(9) [cytosol] + L-carnitine [endoplasmic reticulum]
   Genes: SLC22A5

50. HMR_2840, EC 2.3.1.7
   (11Z)-eicosenoyl-CoA + L-carnitine ⇌ CoA + eicosenoylcarnitine(9)  (endoplasmic reticulum)
   Genes: CRAT

51. HMR_2841
   eicosenoylcarnitine(11) [endoplasmic reticulum] + L-carnitine [cytosol] ⇌ eicosenoylcarnitine(11) [cytosol] + L-carnitine [endoplasmic reticulum]
   Genes: SLC22A5

52. HMR_2842, EC 2.3.1.7
   9-eicosenoyl-CoA + L-carnitine ⇌ CoA + eicosenoylcarnitine(11)  (endoplasmic reticulum)
   Genes: CRAT

53. HMR_2843
   eicosenoylcarnitine(7) [endoplasmic reticulum] + L-carnitine [cytosol] ⇌ eicosenoylcarnitine(7) [cytosol] + L-carnitine [endoplasmic reticulum]
   Genes: SLC22A5

54. HMR_2844, EC 2.3.1.7
   (13Z)-eicosenoyl-CoA + L-carnitine ⇌ CoA + eicosenoylcarnitine(7)  (endoplasmic reticulum)
   Genes: CRAT

55. HMR_2845
   (8Z,11Z)-eicosadienoylcarnitine [cytosol] + L-carnitine [endoplasmic reticulum] ⇌ (8Z,11Z)-eicosadienoylcarnitine [endoplasmic reticulum] + L-carnitine [cytosol]
   Genes: SLC22A5

56. HMR_2846, EC 2.3.1.7
   (8Z,11Z)-eicosadienoyl-CoA + L-carnitine ⇌ (8Z,11Z)-eicosadienoylcarnitine + CoA  (endoplasmic reticulum)
   Genes: CRAT

57. HMR_2847
   (5Z,8Z,11Z)-eicosatrienoylcarnitine [cytosol] + L-carnitine [endoplasmic reticulum] ⇌ (5Z,8Z,11Z)-eicosatrienoylcarnitine [endoplasmic reticulum] + L-carnitine [cytosol]
   Genes: SLC22A5

58. HMR_2848, EC 2.3.1.7
   (5Z,8Z,11Z)-eicosatrienoyl-CoA + L-carnitine ⇌ (5Z,8Z,11Z)-eicosatrienoylcarnitine + CoA  (endoplasmic reticulum)
   Genes: CRAT

59. HMR_2849
   heneicosanoylcarnitine [endoplasmic reticulum] + L-carnitine [cytosol] ⇌ heneicosanoylcarnitine [cytosol] + L-carnitine [endoplasmic reticulum]
   Genes: SLC22A5

60. HMR_2850, EC 2.3.1.7
   CoA + heneicosanoylcarnitine ⇌ heneicosanoyl-CoA + L-carnitine  (endoplasmic reticulum)
   Genes: CRAT

61. HMR 2851 (HMR_2851)
   docosanoylcarnitine [endoplasmic reticulum] + L-carnitine [cytosol] ⇌ docosanoylcarnitine [cytosol] + L-carnitine [endoplasmic reticulum]
   Genes: SLC22A5

62. Carnitine O-Acetyltransferase (HMR_2852), EC 2.3.1.7
   CoA + docosanoylcarnitine ⇌ docosanoyl-CoA + L-carnitine  (endoplasmic reticulum)
   Genes: CRAT

63. HMR_2853
   docosenoylcarnitine [endoplasmic reticulum] + L-carnitine [cytosol] ⇌ docosenoylcarnitine [cytosol] + L-carnitine [endoplasmic reticulum]
   Genes: SLC22A5

64. HMR_2854, EC 2.3.1.7
   (13Z)-docosenoyl-CoA + L-carnitine ⇌ CoA + docosenoylcarnitine  (endoplasmic reticulum)
   Genes: CRAT

65. HMR_2855
   docosenoylcarnitine(11) [endoplasmic reticulum] + L-carnitine [cytosol] ⇌ docosenoylcarnitine(11) [cytosol] + L-carnitine [endoplasmic reticulum]
   Genes: SLC22A5

66. HMR_2856, EC 2.3.1.7
   (11Z)-docosenoyl-CoA + L-carnitine ⇌ CoA + docosenoylcarnitine(11)  (endoplasmic reticulum)
   Genes: CRAT

67. HMR 2857 (HMR_2857)
   L-carnitine [cytosol] + octadecatrienoylcarnitine [endoplasmic reticulum] ⇌ L-carnitine [endoplasmic reticulum] + octadecatrienoylcarnitine [cytosol]
   Genes: SLC22A5

68. Carnitine O-Acetyltransferase (HMR_2859), EC 2.3.1.7
   CoA + octadecatrienoylcarnitine ⇌ L-carnitine + linolenoyl-CoA  (endoplasmic reticulum)
   Genes: CRAT

69. HMR 2861 (HMR_2861)
   (6Z,9Z,12Z,15Z)-octadecatetraenoylcarnitine [cytosol] + L-carnitine [endoplasmic reticulum] ⇌ (6Z,9Z,12Z,15Z)-octadecatetraenoylcarnitine [endoplasmic reticulum] + L-carnitine [cytosol]
   Genes: SLC22A5

70. Carnitine O-Acetyltransferase (HMR_2862), EC 2.3.1.7
   (6Z,9Z,12Z,15Z)-octadecatetraenoyl-CoA + L-carnitine ⇌ (6Z,9Z,12Z,15Z)-octadecatetraenoylcarnitine + CoA  (endoplasmic reticulum)
   Genes: CRAT

71. HMR_2863
   (8Z,11Z,14Z,17Z)-eicosatetraenoylcarnitine [cytosol] + L-carnitine [endoplasmic reticulum] ⇌ (8Z,11Z,14Z,17Z)-eicosatetraenoylcarnitine [endoplasmic reticulum] + L-carnitine [cytosol]
   Genes: SLC22A5

72. HMR_2864, EC 2.3.1.7
   (8Z,11Z,14Z,17Z)-eicosatetraenoyl-CoA + L-carnitine ⇌ (8Z,11Z,14Z,17Z)-eicosatetraenoylcarnitine + CoA  (endoplasmic reticulum)
   Genes: CRAT

73. HMR 2865 (HMR_2865)
   (5Z,8Z,11Z,14Z,17Z)-eicosapentaenoylcarnitine [cytosol] + L-carnitine [endoplasmic reticulum] ⇌ (5Z,8Z,11Z,14Z,17Z)-eicosapentaenoylcarnitine [endoplasmic reticulum] + L-carnitine [cytosol]
   Genes: SLC22A5

74. Carnitine O-Acetyltransferase (HMR_2866), EC 2.3.1.7
   (5Z,8Z,11Z,14Z,17Z)-eicosapentaenoyl-CoA + L-carnitine ⇌ (5Z,8Z,11Z,14Z,17Z)-eicosapentaenoylcarnitine + CoA  (endoplasmic reticulum)
   Genes: CRAT

75. HMR_2867
   (7Z,10Z,13Z,16Z,19Z)-docosapentaenoylcarnitine [cytosol] + L-carnitine [endoplasmic reticulum] ⇌ (7Z,10Z,13Z,16Z,19Z)-docosapentaenoylcarnitine [endoplasmic reticulum] + L-carnitine [cytosol]
   Genes: SLC22A5

76. HMR_2868, EC 2.3.1.7
   (7Z,10Z,13Z,16Z,19Z)-docosapentaenoyl-CoA + L-carnitine ⇌ (7Z,10Z,13Z,16Z,19Z)-docosapentaenoylcarnitine + CoA  (endoplasmic reticulum)
   Genes: CRAT

77. HMR_2869
   docosahexaenoylcarnitine [endoplasmic reticulum] + L-carnitine [cytosol] ⇌ docosahexaenoylcarnitine [cytosol] + L-carnitine [endoplasmic reticulum]
   Genes: SLC22A5

78. HMR_2870, EC 2.3.1.7
   (4Z,7Z,10Z,13Z,16Z,19Z)-docosahexaenoyl-CoA + L-carnitine ⇌ CoA + docosahexaenoylcarnitine  (endoplasmic reticulum)
   Genes: CRAT

79. HMR_2871
   (11Z,14Z,17Z)-eicosatrienoylcarnitine [cytosol] + L-carnitine [endoplasmic reticulum] ⇌ (11Z,14Z,17Z)-eicosatrienoylcarnitine [endoplasmic reticulum] + L-carnitine [cytosol]
   Genes: SLC22A5

80. HMR_2872, EC 2.3.1.7
   (11Z,14Z,17Z)-eicosatrienoyl-CoA + L-carnitine ⇌ (11Z,14Z,17Z)-eicosatrienoylcarnitine + CoA  (endoplasmic reticulum)
   Genes: CRAT

81. HMR_2873
   13,16,19-docosatrienoylcarnitine [cytosol] + L-carnitine [endoplasmic reticulum] ⇌ 13,16,19-docosatrienoylcarnitine [endoplasmic reticulum] + L-carnitine [cytosol]
   Genes: SLC22A5

82. HMR_2874, EC 2.3.1.7
   13,16,19-docosatrienoyl-CoA + L-carnitine ⇌ 13,16,19-docosatrienoylcarnitine + CoA  (endoplasmic reticulum)
   Genes: CRAT

83. HMR_2875
   10,13,16,19-docosatetraenoylcarnitine [cytosol] + L-carnitine [endoplasmic reticulum] ⇌ 10,13,16,19-docosatetraenoylcarnitine [endoplasmic reticulum] + L-carnitine [cytosol]
   Genes: SLC22A5

84. HMR_2876, EC 2.3.1.7
   10,13,16,19-docosatetraenoyl-CoA + L-carnitine ⇌ 10,13,16,19-docosatetraenoylcarnitine + CoA  (endoplasmic reticulum)
   Genes: CRAT

85. HMR_2878
   12,15,18,21-tetracosatetraenoylcarnitine [cytosol] + L-carnitine [endoplasmic reticulum] ⇌ 12,15,18,21-tetracosatetraenoylcarnitine [endoplasmic reticulum] + L-carnitine [cytosol]
   Genes: SLC22A5

86. HMR_2879, EC 2.3.1.7
   12,15,18,21-tetracosatetraenoyl-CoA + L-carnitine ⇌ 12,15,18,21-tetracosatetraenoylcarnitine + CoA  (endoplasmic reticulum)
   Genes: CRAT

87. HMR_2880
   L-carnitine [cytosol] + linoleic-carnitine [endoplasmic reticulum] ⇌ L-carnitine [endoplasmic reticulum] + linoleic-carnitine [cytosol]
   Genes: SLC22A5

88. HMR_2882, EC 2.3.1.7
   CoA + linoleic-carnitine ⇌ L-carnitine + linoleoyl-CoA  (endoplasmic reticulum)
   Genes: CRAT

89. HMR 2884 (HMR_2884)
   gamma-linolenoylcarnitine [endoplasmic reticulum] + L-carnitine [cytosol] ⇌ gamma-linolenoylcarnitine [cytosol] + L-carnitine [endoplasmic reticulum]
   Genes: SLC22A5

90. Carnitine O-Acetyltransferase (HMR_2886), EC 2.3.1.7
   CoA + gamma-linolenoylcarnitine ⇌ gamma-linolenoyl-CoA + L-carnitine  (endoplasmic reticulum)
   Genes: CRAT

91. HMR 2888 (HMR_2888)
   eicosatrienoylcarnitine [endoplasmic reticulum] + L-carnitine [cytosol] ⇌ eicosatrienoylcarnitine [cytosol] + L-carnitine [endoplasmic reticulum]
   Genes: SLC22A5

92. Carnitine O-Acetyltransferase (HMR_2890), EC 2.3.1.7
   CoA + eicosatrienoylcarnitine ⇌ dihomo-gamma-linolenoyl-CoA + L-carnitine  (endoplasmic reticulum)
   Genes: CRAT

93. HMR_2892
   arachidonyl-carnitine [endoplasmic reticulum] + L-carnitine [cytosol] ⇌ arachidonyl-carnitine [cytosol] + L-carnitine [endoplasmic reticulum]
   Genes: SLC22A5

94. HMR_2894, EC 2.3.1.7
   arachidonyl-carnitine + CoA ⇌ arachidonyl-CoA + L-carnitine  (endoplasmic reticulum)
   Genes: CRAT

95. HMR_2896
   L-carnitine [cytosol] + ocosatetraenoylcarnitine [endoplasmic reticulum] ⇌ L-carnitine [endoplasmic reticulum] + ocosatetraenoylcarnitine [cytosol]
   Genes: SLC22A5

96. HMR_2897, EC 2.3.1.7
   (7Z,10Z,13Z,16Z)-docosatetraenoyl-CoA + L-carnitine ⇌ CoA + ocosatetraenoylcarnitine  (endoplasmic reticulum)
   Genes: CRAT

97. HMR_2898
   (4Z,7Z,10Z,13Z,16Z)-docosapentaenoylcarnitine [cytosol] + L-carnitine [endoplasmic reticulum] ⇌ (4Z,7Z,10Z,13Z,16Z)-docosapentaenoylcarnitine [endoplasmic reticulum] + L-carnitine [cytosol]
   Genes: SLC22A5

98. HMR_2899, EC 2.3.1.7
   (4Z,7Z,10Z,13Z,16Z)-docosapentaenoyl-CoA + L-carnitine ⇌ (4Z,7Z,10Z,13Z,16Z)-docosapentaenoylcarnitine + CoA  (endoplasmic reticulum)
   Genes: CRAT

99. HMR_2900
   eicosadienoylcarnitine [endoplasmic reticulum] + L-carnitine [cytosol] ⇌ eicosadienoylcarnitine [cytosol] + L-carnitine [endoplasmic reticulum]
   Genes: SLC22A5

100. HMR_2901, EC 2.3.1.7
   (11Z,14Z)-eicosadienoyl-CoA + L-carnitine ⇌ CoA + eicosadienoylcarnitine  (endoplasmic reticulum)
   Genes: CRAT

101. HMR_2902
   (13Z,16Z)-docosadienoylcarnitine [cytosol] + L-carnitine [endoplasmic reticulum] ⇌ (13Z,16Z)-docosadienoylcarnitine [endoplasmic reticulum] + L-carnitine [cytosol]
   Genes: SLC22A5

102. HMR_2903, EC 2.3.1.7
   (13Z,16Z)-docosadienoyl-CoA + L-carnitine ⇌ (13Z,16Z)-docosadienoylcarnitine + CoA + H+  (endoplasmic reticulum)
   Genes: CRAT

103. HMR_2904
   10,13,16-docosatrienoylcarnitine [cytosol] + L-carnitine [endoplasmic reticulum] ⇌ 10,13,16-docosatrienoylcarnitine [endoplasmic reticulum] + L-carnitine [cytosol]
   Genes: SLC22A5

104. HMR_2905, EC 2.3.1.7
   10,13,16-docosatrienoyl-CoA + L-carnitine ⇌ 10,13,16-docosatrienoylcarnitine + CoA  (endoplasmic reticulum)
   Genes: CRAT

105. HMR_2906, EC 2.3.1.21
   CoA + tricosanoylcarnitine ⇌ L-carnitine + tricosanoyl-CoA  (cytosol)
   Genes: CPT1A or CPT1B

106. HMR_2907
   L-carnitine [cytosol] + tricosanoylcarnitine [endoplasmic reticulum] ⇌ L-carnitine [endoplasmic reticulum] + tricosanoylcarnitine [cytosol]
   Genes: SLC22A5

107. HMR_2908, EC 2.3.1.7
   CoA + tricosanoylcarnitine ⇌ L-carnitine + tricosanoyl-CoA  (endoplasmic reticulum)
   Genes: CRAT

108. HMR_2910
   L-carnitine [cytosol] + tetracosanoylcarnitine [endoplasmic reticulum] ⇌ L-carnitine [endoplasmic reticulum] + tetracosanoylcarnitine [cytosol]
   Genes: SLC22A5

109. HMR_2911, EC 2.3.1.7
   CoA + tetracosanoylcarnitine ⇌ L-carnitine + tetracosanoyl-CoA  (endoplasmic reticulum)
   Genes: CRAT

110. HMR_2913
   (15Z)-tetracosenoylcarnitine [cytosol] + L-carnitine [endoplasmic reticulum] ⇌ (15Z)-tetracosenoylcarnitine [endoplasmic reticulum] + L-carnitine [cytosol]
   Genes: SLC22A5

111. HMR_2914, EC 2.3.1.7
   (15Z)-tetracosenoyl-CoA + L-carnitine ⇌ (15Z)-tetracosenoylcarnitine + CoA  (endoplasmic reticulum)
   Genes: CRAT

112. HMR_2909, EC 2.3.1.21
   CoA + tetracosanoylcarnitine ⇌ L-carnitine + tetracosanoyl-CoA  (cytosol)
   Genes: CPT1A or CPT1B

113. HMR_2912, EC 2.3.1.21
   (15Z)-tetracosenoyl-CoA + L-carnitine ⇌ (15Z)-tetracosenoylcarnitine + CoA  (cytosol)
   Genes: CPT1A or CPT1B

114. HMR_2915, EC 2.3.1.21
   CoA + hexacosanoylcarnitine ⇌ hexacosanoyl-CoA + L-carnitine  (cytosol)
   Genes: CPT1A or CPT1B

115. HMR_2916
   hexacosanoylcarnitine [endoplasmic reticulum] + L-carnitine [cytosol] ⇌ hexacosanoylcarnitine [cytosol] + L-carnitine [endoplasmic reticulum]
   Genes: SLC22A5

116. HMR_2917, EC 2.3.1.7
   CoA + hexacosanoylcarnitine ⇌ hexacosanoyl-CoA + L-carnitine  (endoplasmic reticulum)
   Genes: CRAT

117. HMR_2919
   hexacosenoylcarnitine [endoplasmic reticulum] + L-carnitine [cytosol] ⇌ hexacosenoylcarnitine [cytosol] + L-carnitine [endoplasmic reticulum]
   Genes: SLC22A5

118. HMR_2918, EC 2.3.1.21
   CoA + hexacosenoylcarnitine ⇌ hexacosenoyl-CoA + L-carnitine  (cytosol)
   Genes: CPT1A or CPT1B

119. HMR_2921, EC 2.3.1.21
   (9Z,12Z,15Z,18Z,21Z)-tetracosapentaenoyl-CoA + L-carnitine ⇌ (9Z,12Z,15Z,18Z,21Z)-tetracosapentaenoylcarnitine + CoA  (cytosol)
   Genes: CPT1A or CPT1B

120. HMR_2922
   (9Z,12Z,15Z,18Z,21Z)-tetracosapentaenoylcarnitine [cytosol] + L-carnitine [endoplasmic reticulum] ⇌ (9Z,12Z,15Z,18Z,21Z)-tetracosapentaenoylcarnitine [endoplasmic reticulum] + L-carnitine [cytosol]
   Genes: SLC22A5

121. HMR_2923, EC 2.3.1.7
   (9Z,12Z,15Z,18Z,21Z)-tetracosapentaenoyl-CoA + L-carnitine ⇌ (9Z,12Z,15Z,18Z,21Z)-tetracosapentaenoylcarnitine + CoA  (endoplasmic reticulum)
   Genes: CRAT

122. HMR_2924, EC 2.3.1.21
   (9Z,12Z,15Z,18Z)-tetracosatetraenoyl-CoA + L-carnitine ⇌ (9Z,12Z,15Z,18Z)-tetracosatetraenoylcarnitine + CoA  (cytosol)
   Genes: CPT1A or CPT1B

123. HMR_2925
   (9Z,12Z,15Z,18Z)-tetracosatetraenoylcarnitine [cytosol] + L-carnitine [endoplasmic reticulum] ⇌ (9Z,12Z,15Z,18Z)-tetracosatetraenoylcarnitine [endoplasmic reticulum] + L-carnitine [cytosol]
   Genes: SLC22A5

124. HMR_2926, EC 2.3.1.7
   (9Z,12Z,15Z,18Z)-tetracosatetraenoyl-CoA + L-carnitine ⇌ (9Z,12Z,15Z,18Z)-tetracosatetraenoylcarnitine + CoA  (endoplasmic reticulum)
   Genes: CRAT

125. HMR_2927, EC 2.3.1.21
   (6Z,9Z,12Z,15Z,18Z)-tetracosapentaenoyl-CoA + L-carnitine ⇌ (6Z,9Z,12Z,15Z,18Z)-tetracosapentaenoylcarnitine + CoA  (cytosol)
   Genes: CPT1A or CPT1B

126. HMR_2928
   (6Z,9Z,12Z,15Z,18Z)-tetracosapentaenoylcarnitine [cytosol] + L-carnitine [endoplasmic reticulum] ⇌ (6Z,9Z,12Z,15Z,18Z)-tetracosapentaenoylcarnitine [endoplasmic reticulum] + L-carnitine [cytosol]
   Genes: SLC22A5

127. HMR_2929, EC 2.3.1.7
   (6Z,9Z,12Z,15Z,18Z)-tetracosapentaenoyl-CoA + L-carnitine ⇌ (6Z,9Z,12Z,15Z,18Z)-tetracosapentaenoylcarnitine + CoA  (endoplasmic reticulum)
   Genes: CRAT

128. HMR_2930, EC 2.3.1.21
   (6Z,9Z,12Z,15Z,18Z,21Z)-tetracosahexaenoyl-CoA + L-carnitine ⇌ (6Z,9Z,12Z,15Z,18Z,21Z)-tetracosahexaenoylcarnitine + CoA  (cytosol)
   Genes: CPT1A or CPT1B

129. HMR_2931
   (6Z,9Z,12Z,15Z,18Z,21Z)-tetracosahexaenoylcarnitine [cytosol] + L-carnitine [endoplasmic reticulum] ⇌ (6Z,9Z,12Z,15Z,18Z,21Z)-tetracosahexaenoylcarnitine [endoplasmic reticulum] + L-carnitine [cytosol]
   Genes: SLC22A5

130. HMR_2932, EC 2.3.1.7
   (6Z,9Z,12Z,15Z,18Z,21Z)-tetracosahexaenoyl-CoA + L-carnitine ⇌ (6Z,9Z,12Z,15Z,18Z,21Z)-tetracosahexaenoylcarnitine + CoA  (endoplasmic reticulum)
   Genes: CRAT

131. HMR_2920, EC 2.3.1.7
   CoA + hexacosenoylcarnitine ⇌ hexacosenoyl-CoA + L-carnitine  (endoplasmic reticulum)
   Genes: CRAT